A KEGG organism pathway
Organism: Acetobacter pasteurianus IFO 3283-01 (Prokaryotes > Bacteria > Alphaproteobacteria > Acetobacter) (part 4 of 6)
Projected from a reference pathway through KEGG orthologs, so not all of it need apply to this organism.

## Reaction sequence 59
(1) L-Glutamine <=> Carbamoyl phosphate. 2 ATP + L-Glutamine + HCO3- + H2O <=> 2 ADP + Orthophosphate + L-Glutamate + Carbamoyl phosphate (R00575, EC 6.3.5.5). Catalysed by carbamoyl-phosphate synthase large subunit: APA01_09870; carbamoyl-phosphate synthase small subunit: APA01_09880.
(2) Carbamoyl phosphate <=> N-Carbamoyl-L-aspartate. Carbamoyl phosphate + L-Aspartate <=> Orthophosphate + N-Carbamoyl-L-aspartate (R01397, EC 2.1.3.2). Catalysed by aspartate carbamoyltransferase catalytic subunit: APA01_07610.
(3) N-Carbamoyl-L-aspartate <=> (S)-Dihydroorotate. (S)-Dihydroorotate + H2O <=> N-Carbamoyl-L-aspartate (R01993, EC 3.5.2.3). Catalysed by dihydroorotase: APA01_01040, APA01_07600.
(4) (S)-Dihydroorotate <=> Orotate. (S)-Dihydroorotate + Fumarate <=> Orotate + Succinate (R01867, EC 1.3.98.1). Catalysed by dihydroorotate dehydrogenase (fumarate): APA01_14720. Alternatively: (S)-Dihydroorotate + Quinone <=> Orotate + Hydroquinone (R01868, EC 1.3.5.2). Catalysed by dihydroorotate dehydrogenase: APA01_02520.
(5) Orotate + 5-Phospho-alpha-D-ribose 1-diphosphate <=> Orotidine 5'-phosphate. Orotidine 5'-phosphate + Diphosphate <=> Orotate + 5-Phospho-alpha-D-ribose 1-diphosphate (R01870, EC 2.4.2.10). Catalysed by orotate phosphoribosyltransferase: APA01_10650.
(6) Orotidine 5'-phosphate <=> UMP. Orotidine 5'-phosphate <=> UMP + CO2 (R00965, EC 4.1.1.23). Catalysed by orotidine-5'-phosphate decarboxylase: APA01_21740.

## Reaction sequence 60 (genes listed for only part of it)
(1) Sulfur-carrier protein <=> Adenylyl-[sulfur-carrier protein]. Reaction R07459. No gene is listed for this step.
(2) Adenylyl-[sulfur-carrier protein] <=> Thiocarboxy-[sulfur-carrier protein]. Reaction R07461. No gene is listed for this step.
(3) New starting compound: Glycine <=> Iminoglycine. Glycine + Oxygen <=> Iminoglycine + Hydrogen peroxide (R07463, EC 1.4.3.19). Catalysed by glycine oxidase: thiO (APA01_11000).
(4) 1-Deoxy-D-xylulose 5-phosphate + Iminoglycine + Thiocarboxy-[sulfur-carrier protein] <=> 2-[(2R,5Z)-2-Carboxy-4-methylthiazol-5(2H)-ylidene]ethyl phosphate. 1-Deoxy-D-xylulose 5-phosphate + Iminoglycine + Thiocarboxy-[sulfur-carrier protein] <=> 2-[(2R,5Z)-2-Carboxy-4-methylthiazol-5(2H)-ylidene]ethyl phosphate + Sulfur-carrier protein + 2 H2O (R10247, EC 2.8.1.10). Catalysed by thiazole synthase: APA01_11020.
(5) 2-[(2R,5Z)-2-Carboxy-4-methylthiazol-5(2H)-ylidene]ethyl phosphate <=> 2-(2-Carboxy-4-methylthiazol-5-yl)ethyl phosphate. Reaction R09977. No gene is listed for this step.
(6) New starting compound: Aminoimidazole ribotide <=> 4-Amino-2-methyl-5-(phosphooxymethyl)pyrimidine. Aminoimidazole ribotide + S-Adenosyl-L-methionine <=> 4-Amino-2-methyl-5-(phosphooxymethyl)pyrimidine + 5'-Deoxyadenosine + L-Methionine + Formate + CO (R03472, EC 4.1.99.17). Catalysed by phosphomethylpyrimidine synthase: thiC (APA01_25230).
(7) 4-Amino-2-methyl-5-(phosphooxymethyl)pyrimidine <=> 4-Amino-5-hydroxymethyl-2-methylpyrimidine diphosphate. ATP + 4-Amino-2-methyl-5-(phosphooxymethyl)pyrimidine <=> ADP + 4-Amino-5-hydroxymethyl-2-methylpyrimidine diphosphate (R04509, EC 2.7.4.7). Catalysed by hydroxymethylpyrimidine/phosphomethylpyrimidine kinase: APA01_13250.
(8) 4-Amino-5-hydroxymethyl-2-methylpyrimidine diphosphate + 2-(2-Carboxy-4-methylthiazol-5-yl)ethyl phosphate <=> Thiamin monophosphate. 4-Amino-5-hydroxymethyl-2-methylpyrimidine diphosphate + 2-(2-Carboxy-4-methylthiazol-5-yl)ethyl phosphate <=> Thiamin monophosphate + Diphosphate + CO2 (R10712, EC 2.5.1.3). Catalysed by thiamine-phosphate pyrophosphorylase: APA01_02610, APA01_11030.
(9) Thiamin monophosphate <=> Thiamin diphosphate. ATP + Thiamin monophosphate <=> ADP + Thiamin diphosphate (R00617, EC 2.7.4.16). Catalysed by thiamine-monophosphate kinase: APA01_12510.

## Reaction sequence 61 (genes listed for only part of it)
(1) Chorismate <=> 4-Hydroxybenzoate. Reaction R01302. No gene is listed for this step.
(2) 4-Hydroxybenzoate + all-trans-Polyprenyl diphosphate <=> 4-Hydroxy-3-polyprenylbenzoate. all-trans-Polyprenyl diphosphate + 4-Hydroxybenzoate <=> 4-Hydroxy-3-polyprenylbenzoate + Diphosphate (R05000, EC 2.5.1.39). Catalysed by 4-hydroxybenzoate polyprenyltransferase: APA01_17250.
(3) 4-Hydroxy-3-polyprenylbenzoate <=> 2-Polyprenylphenol. Reaction R04985. No gene is listed for this step.
(4) 2-Polyprenylphenol <=> 2-Polyprenyl-6-hydroxyphenol. Reaction R08768. No gene is listed for this step.
(5) 2-Polyprenyl-6-hydroxyphenol <=> 2-Polyprenyl-6-methoxyphenol. 2-Polyprenyl-6-hydroxyphenol + S-Adenosyl-L-methionine <=> 2-Polyprenyl-6-methoxyphenol + S-Adenosyl-L-homocysteine (R08769, EC 2.1.1.222). Catalysed by 2-polyprenyl-6-hydroxyphenyl methylase / 3-demethylubiquinone-9 3-methyltransferase: APA01_11260.
(6) 2-Polyprenyl-6-methoxyphenol <=> 2-Methoxy-6-all-trans-polyprenyl-1,4-benzoquinol. 2-Polyprenyl-6-methoxyphenol + Oxygen <=> 2-Methoxy-6-all-trans-polyprenyl-1,4-benzoquinol + H2O (R12658, EC 1.14.13.-). Catalysed by 2-octaprenyl-6-methoxyphenol hydroxylase: ubiHF (APA01_17730).
(7) 2-Methoxy-6-all-trans-polyprenyl-1,4-benzoquinol <=> 5-Methoxy-2-methyl-3-(all-trans-polyprenyl)benzene-1,4-diol. S-Adenosyl-L-methionine + 2-Methoxy-6-all-trans-polyprenyl-1,4-benzoquinol <=> S-Adenosyl-L-homocysteine + 5-Methoxy-2-methyl-3-(all-trans-polyprenyl)benzene-1,4-diol (R09737, EC 2.1.1.201). Catalysed by demethylmenaquinone methyltransferase / 2-methoxy-6-polyprenyl-1,4-benzoquinol methylase: APA01_12350.
(8) 5-Methoxy-2-methyl-3-(all-trans-polyprenyl)benzene-1,4-diol <=> 3-Demethylubiquinol. Reaction R12067. No gene is listed for this step.
(9) 3-Demethylubiquinol <=> Ubiquinol. S-Adenosyl-L-methionine + 3-Demethylubiquinol <=> S-Adenosyl-L-homocysteine + Ubiquinol (R12657, EC 2.1.1.64). Catalysed by 2-polyprenyl-6-hydroxyphenyl methylase / 3-demethylubiquinone-9 3-methyltransferase: APA01_11260.

## Reaction sequence 62 (genes listed for only part of it)
(1) D-Erythrose 4-phosphate <=> 4-Phospho-D-erythronate. Reaction R01825. No gene is listed for this step.
(2) 4-Phospho-D-erythronate <=> 2-Oxo-3-hydroxy-4-phosphobutanoate. Reaction R04210. No gene is listed for this step.
(3) 2-Oxo-3-hydroxy-4-phosphobutanoate <=> O-Phospho-4-hydroxy-L-threonine. O-Phospho-4-hydroxy-L-threonine + 2-Oxoglutarate <=> 2-Oxo-3-hydroxy-4-phosphobutanoate + L-Glutamate (R05085, EC 2.6.1.52). Catalysed by phosphoserine aminotransferase: APA01_00230.
(4) O-Phospho-4-hydroxy-L-threonine <=> 2-Amino-3-oxo-4-phosphonooxybutyrate. O-Phospho-4-hydroxy-L-threonine + NAD+ <=> 2-Amino-3-oxo-4-phosphonooxybutyrate + NADH + H+ (R05681, EC 1.1.1.262). Catalysed by 4-hydroxythreonine-4-phosphate dehydrogenase: APA01_21780.
(5) 2-Amino-3-oxo-4-phosphonooxybutyrate <=> 3-Amino-2-oxopropyl phosphate. 2-Amino-3-oxo-4-phosphonooxybutyrate <=> 3-Amino-2-oxopropyl phosphate + CO2 (R07406, EC 1.1.1.262). Catalysed by 4-hydroxythreonine-4-phosphate dehydrogenase: APA01_21780.
(6) 3-Amino-2-oxopropyl phosphate <=> Pyridoxine phosphate. 3-Amino-2-oxopropyl phosphate + 1-Deoxy-D-xylulose 5-phosphate <=> Pyridoxine phosphate + Orthophosphate + 2 H2O (R05838, EC 2.6.99.2). Catalysed by pyridoxine 5-phosphate synthase: pdxJ (APA01_21790).
(7) Pyridoxine phosphate <=> Pyridoxal phosphate. Pyridoxine phosphate + Oxygen <=> Hydrogen peroxide + Pyridoxal phosphate (R00278, EC 1.4.3.5). Catalysed by pyridoxamine 5'-phosphate oxidase: APA01_11510.

## Reaction sequence 63 (genes listed for only part of it)
(1) Xanthine <=> Urate. Reaction R02103 (xdhA, xdhB), as in step 4 of reaction sequence 35.
(2) Urate <=> 5-Hydroxyisourate. Urate + NADH + H+ + Oxygen <=> 5-Hydroxyisourate + NAD+ + H2O (R09514, EC 1.14.13.113). Catalysed by FAD-dependent urate hydroxylase: APA01_12950.
(3) 5-Hydroxyisourate <=> 5-Hydroxy-2-oxo-4-ureido-2,5-dihydro-1H-imidazole-5-carboxylate. 5-Hydroxyisourate + H2O <=> 5-Hydroxy-2-oxo-4-ureido-2,5-dihydro-1H-imidazole-5-carboxylate (R06601, EC 3.5.2.17). Catalysed by 5-hydroxyisourate hydrolase: APA01_12920.
(4) 5-Hydroxy-2-oxo-4-ureido-2,5-dihydro-1H-imidazole-5-carboxylate <=> (S)-Allantoin. 5-Hydroxy-2-oxo-4-ureido-2,5-dihydro-1H-imidazole-5-carboxylate <=> (S)-Allantoin + CO2 (R06604, EC 4.1.1.97). Catalysed by 2-oxo-4-hydroxy-4-carboxy-5-ureidoimidazoline decarboxylase: APA01_12930.
(5) (S)-Allantoin <=> Allantoate. (S)-Allantoin + H2O <=> Allantoate (R02425, EC 3.5.2.5). Catalysed by allantoinase: APA01_12940.
(6) Allantoate <=> Urea. Reaction R02422. No gene is listed for this step.

## Reaction sequence 64 (genes listed for only part of it)
(1) D-Glucose 1-phosphate <=> ADP-glucose. Reaction R00948. No gene is listed for this step.
(2) ADP-glucose <=> Amylose. ADP-glucose + Amylose <=> ADP + Amylose (R02421, EC 2.4.1.21). Catalysed by starch synthase: APA01_20820.
(3) Amylose <=> Starch (R02110, EC 2.4.1.18). Catalysed by 1,4-alpha-glucan branching enzyme: APA01_20810.
(4) Starch <=> Maltodextrin. Starch + n H2O <=> (n+1) Maltodextrin (R11261, EC 3.2.1.68). Catalysed by isoamylase: glgX (APA01_20830).
(5) Maltodextrin <=> 1-alpha-D-[(1->4)-alpha-D-Glucosyl](n-1)-alpha-D-glucopyranoside (R01824, EC 5.4.99.15). Catalysed by (1->4)-alpha-D-glucan 1-alpha-D-glucosylmutase: APA01_20790.
(6) 1-alpha-D-[(1->4)-alpha-D-Glucosyl](n-1)-alpha-D-glucopyranoside <=> alpha,alpha-Trehalose. 1-alpha-D-[(1->4)-alpha-D-Glucosyl](n-1)-alpha-D-glucopyranoside + H2O <=> alpha,alpha-Trehalose + Maltodextrin (R11256, EC 3.2.1.141). Catalysed by maltooligosyltrehalose trehalohydrolase: APA01_20800.

## Reaction sequence 65 (genes listed for only part of it)
(1) AMP <=> IMP. Reaction R00181. No gene is listed for this step.
(2) IMP <=> Inosine. IMP + H2O <=> Inosine + Orthophosphate (R01126, EC 3.1.3.-). Catalysed by GMP/IMP 5'-nucleotidase: APA01_24010.
(3) From the substrate of step 1: AMP <=> Adenosine. Reaction R00183. No gene is listed for this step.
(4) Adenosine <=> Inosine. Adenosine + H2O <=> Inosine + Ammonia (R01560, EC 3.5.4.4). Catalysed by purine-nucleoside/S-methyl-5'-thioadenosine phosphorylase / adenosine deaminase: APA01_23010.
(5) Inosine <=> Hypoxanthine. Inosine + Orthophosphate <=> Hypoxanthine + alpha-D-Ribose 1-phosphate (R01863, EC 2.4.2.1). Catalysed by purine-nucleoside/S-methyl-5'-thioadenosine phosphorylase / adenosine deaminase: APA01_23010.
(6) Hypoxanthine <=> Xanthine. Hypoxanthine + NAD+ + H2O <=> Xanthine + NADH + H+ (R01768, EC 1.17.1.4). Catalysed by xanthine dehydrogenase small subunit: xdhA; xanthine dehydrogenase large subunit: xdhB.
(7) Xanthine <=> Urate. Reaction R02103 (xdhA, xdhB), as in step 4 of reaction sequence 35.

## Reaction sequence 66 (genes listed for only part of it)
(1) L-Aspartate <=> Iminoaspartate. Reaction R00481 or R07410 or R07407. No gene is listed for this step.
(2) Iminoaspartate <=> Quinolinate. Quinolinate + 2 H2O + Orthophosphate <=> Iminoaspartate + Glycerone phosphate (R04292, EC 2.5.1.72). Catalysed by quinolinate synthase: APA01_20500.
(3) Quinolinate <=> Nicotinate D-ribonucleotide. Nicotinate D-ribonucleotide + Diphosphate + CO2 <=> Quinolinate + 5-Phospho-alpha-D-ribose 1-diphosphate (R03348, EC 2.4.2.19). Catalysed by nicotinate-nucleotide pyrophosphorylase (carboxylating): APA01_20490.
(4) Nicotinate D-ribonucleotide <=> Deamino-NAD+. ATP + Nicotinate D-ribonucleotide <=> Diphosphate + Deamino-NAD+ (R03005, EC 2.7.7.18). Catalysed by nicotinate-nucleotide adenylyltransferase: APA01_03750.
(5) Deamino-NAD+ <=> NAD+. ATP + Deamino-NAD+ + L-Glutamine + H2O <=> AMP + Diphosphate + NAD+ + L-Glutamate (R00257, EC 6.3.5.1). Catalysed by NAD+ synthase (glutamine-hydrolysing): APA01_26510.

## Reaction sequence 67 (genes listed for only part of it)
(1) L-Valine <=> 3-Methyl-2-oxobutanoic acid. Reaction R01214 (APA01_19460, APA01_21420), as in step 5 of reaction sequence 4.
(2) 3-Methyl-2-oxobutanoic acid <=> 2-Dehydropantoate. 5,10-Methylenetetrahydrofolate + 3-Methyl-2-oxobutanoic acid + H2O <=> Tetrahydrofolate + 2-Dehydropantoate (R01226, EC 2.1.2.11). Catalysed by 3-methyl-2-oxobutanoate hydroxymethyltransferase: APA01_08560.
(3) 2-Dehydropantoate <=> (R)-Pantoate. (R)-Pantoate + NADP+ <=> 2-Dehydropantoate + NADPH + H+ (R02472, EC 1.1.1.169). Catalysed by 2-dehydropantoate 2-reductase: apbA (APA01_12730), apbA (APA01_22010).
(4) New starting compound: L-Aspartate <=> beta-Alanine. Reaction R00489. No gene is listed for this step.
(5) (R)-Pantoate + beta-Alanine <=> Pantothenate. ATP + (R)-Pantoate + beta-Alanine <=> AMP + Diphosphate + Pantothenate (R02473, EC 6.3.2.1). Catalysed by pantoate--beta-alanine ligase: APA01_19480.

## Reaction sequence 68
(1) Chorismate <=> Prephenate (R01715, EC 5.4.99.5). Catalysed by chorismate mutase: APA01_10690.
(2) Prephenate <=> Phenylpyruvate. Prephenate <=> Phenylpyruvate + H2O + CO2 (R01373, EC 4.2.1.51). Catalysed by prephenate dehydratase: APA01_11870.
(3) Phenylpyruvate <=> L-Phenylalanine. L-Phenylalanine + 2-Oxoglutarate <=> Phenylpyruvate + L-Glutamate (R00694, EC 2.6.1.1, 2.6.1.9). Catalysed by aspartate aminotransferase: APA01_19530, APA01_19540, APA01_20750; histidinol-phosphate aminotransferase: APA01_23090.

## Reaction sequence 69 (genes listed for only part of it)
(1) L-Glutamate <=> 4-Aminobutanoate. Reaction R00261. No gene is listed for this step.
(2) 4-Aminobutanoate <=> Succinate semialdehyde. 4-Aminobutanoate + 2-Oxoglutarate <=> Succinate semialdehyde + L-Glutamate (R01648, EC 2.6.1.19). Catalysed by 4-aminobutyrate aminotransferase / (S)-3-amino-2-methylpropionate transaminase / 5-aminovalerate transaminase: APA01_25330.
(3) Succinate semialdehyde <=> Succinate. Succinate semialdehyde + NAD+ + H2O <=> Succinate + NADH + H+ (R00713, EC 1.2.1.16). Catalysed by succinate-semialdehyde dehydrogenase / glutarate-semialdehyde dehydrogenase: APA01_00240, APA01_13150, APA01_20540, APA01_22400, APA01_40440. Alternatively: Succinate semialdehyde + NADP+ + H2O <=> Succinate + NADPH + H+ (R00714, EC 1.2.1.16, 1.2.1.79). Catalysed by succinate-semialdehyde dehydrogenase / glutarate-semialdehyde dehydrogenase: APA01_00240, APA01_13150, APA01_20540, APA01_22400, APA01_40440.

## Reaction sequence 70 (genes listed for only part of it)
(1) D-Ribulose 5-phosphate <=> D-Arabinose 5-phosphate. D-Arabinose 5-phosphate <=> D-Ribulose 5-phosphate (R01530, EC 5.3.1.13). Catalysed by arabinose-5-phosphate isomerase: kpsF_gutQ (APA01_06830).
(2) D-Arabinose 5-phosphate <=> 3-Deoxy-D-manno-octulosonate 8-phosphate. 3-Deoxy-D-manno-octulosonate 8-phosphate + Orthophosphate <=> Phosphoenolpyruvate + D-Arabinose 5-phosphate + H2O (R03254, EC 2.5.1.55). Catalysed by 2-dehydro-3-deoxyphosphooctonate aldolase (KDO 8-P synthase): APA01_12280.
(3) 3-Deoxy-D-manno-octulosonate 8-phosphate <=> 3-Deoxy-D-manno-octulosonate. Reaction R03350. No gene is listed for this step.
(4) 3-Deoxy-D-manno-octulosonate <=> CMP-3-deoxy-D-manno-octulosonate. CTP + 3-Deoxy-D-manno-octulosonate <=> Diphosphate + CMP-3-deoxy-D-manno-octulosonate (R03351, EC 2.7.7.38). Catalysed by 3-deoxy-manno-octulosonate cytidylyltransferase (CMP-KDO synthetase): APA01_11880.

## Reaction sequence 71 (genes listed for only part of it)
(1) Sedoheptulose 7-phosphate <=> D-glycero-beta-D-manno-Heptose 7-phosphate. Reaction R05645. No gene is listed for this step.
(2) D-glycero-beta-D-manno-Heptose 7-phosphate <=> D-glycero-beta-D-manno-Heptose 1,7-bisphosphate. ATP + D-glycero-beta-D-manno-Heptose 7-phosphate <=> ADP + D-glycero-beta-D-manno-Heptose 1,7-bisphosphate (R05646, EC 2.7.1.167). Catalysed by D-beta-D-heptose 7-phosphate kinase / D-beta-D-heptose 1-phosphate adenosyltransferase: APA01_06890.
(3) D-glycero-beta-D-manno-Heptose 1,7-bisphosphate <=> D-glycero-beta-D-manno-Heptose 1-phosphate. Reaction R05647. No gene is listed for this step.
(4) D-glycero-beta-D-manno-Heptose 1-phosphate <=> ADP-D-glycero-beta-D-manno-heptose. ATP + D-glycero-beta-D-manno-Heptose 1-phosphate <=> Diphosphate + ADP-D-glycero-beta-D-manno-heptose (R05644, EC 2.7.7.70). Catalysed by D-beta-D-heptose 7-phosphate kinase / D-beta-D-heptose 1-phosphate adenosyltransferase: APA01_06890.
(5) ADP-D-glycero-beta-D-manno-heptose <=> ADP-L-glycero-beta-D-manno-heptose (R05176, EC 5.1.3.20). Catalysed by ADP-L-glycero-D-manno-heptose 6-epimerase: APA01_22980.

## Reaction sequence 72 (genes listed for only part of it)
(1) Tetrahydrofolate <=> 5,10-Methylenetetrahydrofolate. 5,10-Methylenetetrahydrofolate + Glycine + H2O <=> Tetrahydrofolate + L-Serine (R00945, EC 2.1.2.1). Catalysed by glycine hydroxymethyltransferase: APA01_19360.
(2) 5,10-Methylenetetrahydrofolate <=> 5,10-Methenyltetrahydrofolate. 5,10-Methylenetetrahydrofolate + NADP+ <=> 5,10-Methenyltetrahydrofolate + NADPH (R01220, EC 1.5.1.5). Catalysed by methylenetetrahydrofolate dehydrogenase (NADP+) / methenyltetrahydrofolate cyclohydrolase: APA01_02250.
(3) 5,10-Methenyltetrahydrofolate <=> 10-Formyltetrahydrofolate. 5,10-Methenyltetrahydrofolate + H2O <=> 10-Formyltetrahydrofolate + H+ (R01655, EC 3.5.4.9). Catalysed by methylenetetrahydrofolate dehydrogenase (NADP+) / methenyltetrahydrofolate cyclohydrolase: APA01_02250.
(4) 10-Formyltetrahydrofolate <=> Tetrahydrofolate. Reaction R00943. No gene is listed for this step.

## Reaction sequence 73 (genes listed for only part of it)
(1) Pyruvate <=> (R)-2-Methylmalate. Reaction R07399. No gene is listed for this step.
(2) (R)-2-Methylmalate <=> 2-Methylmaleate. (R)-2-Methylmalate <=> 2-Methylmaleate + H2O (R03896, EC 4.2.1.35). Catalysed by 3-isopropylmalate/(R)-2-methylmalate dehydratase large subunit: APA01_17130; 3-isopropylmalate/(R)-2-methylmalate dehydratase small subunit: APA01_17120.
(3) 2-Methylmaleate <=> D-erythro-3-Methylmalate. 2-Methylmaleate + H2O <=> D-erythro-3-Methylmalate (R03898, EC 4.2.1.35). Catalysed by 3-isopropylmalate/(R)-2-methylmalate dehydratase large subunit: APA01_17130; 3-isopropylmalate/(R)-2-methylmalate dehydratase small subunit: APA01_17120.
(4) D-erythro-3-Methylmalate <=> 2-Oxobutanoate. 2-Oxobutanoate + CO2 + NADH + H+ <=> D-erythro-3-Methylmalate + NAD+ (R00994, EC 1.1.1.85). Catalysed by 3-isopropylmalate dehydrogenase: APA01_17110.

## Reaction sequence 74 (genes listed for only part of it)
(1) 5-(2-Hydroxyethyl)-4-methylthiazole <=> 4-Methyl-5-(2-phosphooxyethyl)thiazole. Reaction R04448. No gene is listed for this step.
(2) New starting compound: 4-Amino-5-hydroxymethyl-2-methylpyrimidine <=> 4-Amino-2-methyl-5-(phosphooxymethyl)pyrimidine. ATP + 4-Amino-5-hydroxymethyl-2-methylpyrimidine <=> ADP + 4-Amino-2-methyl-5-(phosphooxymethyl)pyrimidine (R03471, EC 2.7.1.49). Catalysed by hydroxymethylpyrimidine/phosphomethylpyrimidine kinase: APA01_13250.
(3) 4-Amino-2-methyl-5-(phosphooxymethyl)pyrimidine <=> 4-Amino-5-hydroxymethyl-2-methylpyrimidine diphosphate. Reaction R04509 (APA01_13250), as in step 7 of reaction sequence 60.
(4) 4-Amino-5-hydroxymethyl-2-methylpyrimidine diphosphate + 4-Methyl-5-(2-phosphooxyethyl)thiazole <=> Thiamin monophosphate. 4-Amino-5-hydroxymethyl-2-methylpyrimidine diphosphate + 4-Methyl-5-(2-phosphooxyethyl)thiazole <=> Diphosphate + Thiamin monophosphate (R03223, EC 2.5.1.3). Catalysed by thiamine-phosphate pyrophosphorylase: APA01_02610, APA01_11030.

## Reaction sequence 75 (genes listed for only part of it)
(1) Dimethylallyl diphosphate + Isopentenyl diphosphate <=> Geranyl diphosphate. Dimethylallyl diphosphate + Isopentenyl diphosphate <=> Diphosphate + Geranyl diphosphate (R01658, EC 2.5.1.1). Catalysed by farnesyl diphosphate synthase: APA01_14930.
(2) Geranyl diphosphate + Isopentenyl diphosphate <=> trans,trans-Farnesyl diphosphate. Geranyl diphosphate + Isopentenyl diphosphate <=> Diphosphate + trans,trans-Farnesyl diphosphate (R02003, EC 2.5.1.10). Catalysed by farnesyl diphosphate synthase: APA01_14930.
(3) trans,trans-Farnesyl diphosphate + Isopentenyl diphosphate <=> Geranylgeranyl diphosphate. Reaction R02061. No gene is listed for this step.

## Reaction sequence 76 (genes listed for only part of it)
(1) alpha-D-Glucose <=> alpha-D-Glucose 6-phosphate. Reaction R01786 or R02189. No gene is listed for this step.
(2) alpha-D-Glucose 6-phosphate <=> D-Glucose 1-phosphate. D-Glucose 1-phosphate <=> alpha-D-Glucose 6-phosphate (R00959, EC 5.4.2.2). Catalysed by phosphoglucomutase: APA01_15810.
(3) D-Glucose 1-phosphate <=> UDP-glucose. UTP + D-Glucose 1-phosphate <=> Diphosphate + UDP-glucose (R00289, EC 2.7.7.9). Catalysed by UTP--glucose-1-phosphate uridylyltransferase: APA01_11170.

## Further reactions
  3-Oxopropanoate <=> 3-Hydroxypropanoate. 3-Hydroxypropanoate + NADP+ <=> 3-Oxopropanoate + NADPH + H+ (R09289, EC 1.1.1.-). Catalysed by 3-hydroxypropanoate dehydrogenase: APA01_00160; 3-hydroxy acid dehydrogenase / malonic semialdehyde reductase: APA01_05540.
  Propenoyl-CoA <=> Propanoyl-CoA. Propanoyl-CoA + NADP+ <=> Propenoyl-CoA + NADPH + H+ (R00919, EC 1.3.1.-). Catalysed by acrylyl-CoA reductase (NADPH): APA01_03250.
  Phosphoenolpyruvate <=> Oxaloacetate. Orthophosphate + Oxaloacetate <=> H2O + Phosphoenolpyruvate + CO2 (R00345, EC 4.1.1.31). Catalysed by phosphoenolpyruvate carboxylase: APA01_16650.
  2-Oxoglutarate <=> L-Glutamate. L-Glutamate + NADP+ + H2O <=> 2-Oxoglutarate + Ammonia + NADPH + H+ (R00248, EC 1.4.1.13). Catalysed by glutamate synthase (NADPH) large chain: APA01_19810; glutamate synthase (NADPH) small chain: APA01_19820.
  Geranylgeranyl diphosphate <=> Prephytoene diphosphate. 2 Geranylgeranyl diphosphate <=> Diphosphate + Prephytoene diphosphate (R02065, EC 2.5.1.32). Catalysed by 15-cis-phytoene synthase: APA01_17430.
  Prephytoene diphosphate <=> 15-cis-Phytoene. Prephytoene diphosphate <=> Diphosphate + 15-cis-Phytoene (R04218, EC 2.5.1.32). Catalysed by 15-cis-phytoene synthase: APA01_17430.
  5-Aminopentanoate <=> 5-Oxopentanoate. 5-Aminopentanoate + 2-Oxoglutarate <=> 5-Oxopentanoate + L-Glutamate (R02274, EC 2.6.1.48). Catalysed by 4-aminobutyrate aminotransferase / (S)-3-amino-2-methylpropionate transaminase / 5-aminovalerate transaminase: APA01_25330.
  5-Oxopentanoate <=> Glutarate. 5-Oxopentanoate + NAD+ + H2O <=> Glutarate + NADH + H+ (R02401, EC 1.2.1.20). Catalysed by succinate-semialdehyde dehydrogenase / glutarate-semialdehyde dehydrogenase: APA01_00240, APA01_13150, APA01_20540, APA01_22400, APA01_40440.
  Delta1-Piperideine-2-carboxylate <=> L-Pipecolate. L-Pipecolate + NADP+ <=> Delta1-Piperideine-2-carboxylate + NADPH + H+ (R02203, EC 1.5.1.1). Catalysed by 1-piperideine-2-carboxylate/1-pyrroline-2-carboxylate reductase [NAD(P)H]: APA01_08140.
  D-Glycerate <=> 2-Phospho-D-glycerate. D-Glycerate + ATP <=> 2-Phospho-D-glycerate + ADP (R08572, EC 2.7.1.165). Catalysed by glycerate 2-kinase: APA01_00840, APA01_05700.
  2-Phosphoglycolate <=> Glycolate. 2-Phosphoglycolate + H2O <=> Glycolate + Orthophosphate (R01334, EC 3.1.3.18). Catalysed by phosphoglycolate phosphatase: APA01_16140.
  Demethylmenaquinol <=> Menaquinol. Demethylmenaquinol + S-Adenosyl-L-methionine <=> Menaquinol + S-Adenosyl-L-homocysteine (R09736, EC 2.1.1.163). Catalysed by demethylmenaquinone methyltransferase / 2-methoxy-6-polyprenyl-1,4-benzoquinol methylase: APA01_12350.
  Coproporphyrin III <=> Fe-coproporphyrin III. Fe-coproporphyrin III + 2 H+ <=> Coproporphyrin III + Fe2+ (R11329, EC 4.99.1.9). Catalysed by protoporphyrin/coproporphyrin ferrochelatase: APA01_25420.
  L-Leucine <=> 4-Methyl-2-oxopentanoate. L-Leucine + 2-Oxoglutarate <=> 4-Methyl-2-oxopentanoate + L-Glutamate (R01090, EC 2.6.1.42). Catalysed by branched-chain amino acid aminotransferase: APA01_19460, APA01_21420.
  Oxaloacetate <=> L-Aspartate. L-Aspartate + 2-Oxoglutarate <=> Oxaloacetate + L-Glutamate (R00355, EC 2.6.1.1). Catalysed by aspartate aminotransferase: APA01_19530, APA01_19540, APA01_20750.
  Glycine <=> 5-Aminolevulinate. Succinyl-CoA + Glycine <=> 5-Aminolevulinate + CoA + CO2 (R00830, EC 2.3.1.37). Catalysed by 5-aminolevulinate synthase: APA01_00410.
  Sirohydrochlorin <=> Siroheme. Siroheme + 2 H+ <=> Fe2+ + Sirohydrochlorin (R02864, EC 4.99.1.4). Catalysed by uroporphyrin-III C-methyltransferase / precorrin-2 dehydrogenase / sirohydrochlorin ferrochelatase: APA01_21940.
  N-Acetyl-L-citrulline <=> L-Citrulline. N-Acetyl-L-citrulline + H2O <=> Acetate + L-Citrulline (R09107, EC 3.5.1.16). Catalysed by acetylornithine deacetylase: argE.
  Anthraniloyl-CoA <=> 2-Methylquinolin-4-ol. Anthraniloyl-CoA + 2 Malonyl-CoA <=> 2-Methylquinolin-4-ol + 3 CO2 + 3 CoA (R12049, EC 2.3.1.-). Catalysed by acyl carrier protein: APA01_11740, APA01_16050.
  Indoleglycerol phosphate <=> Indole. Indoleglycerol phosphate <=> Indole + D-Glyceraldehyde 3-phosphate (R02340, EC 4.2.1.20). Catalysed by tryptophan synthase alpha chain: APA01_03120; tryptophan synthase beta chain: APA01_03110.
  Acetate <=> Acetyl-CoA. ATP + Acetate + CoA <=> AMP + Diphosphate + Acetyl-CoA (R00235, EC 6.2.1.1). Catalysed by acetyl-CoA synthetase: APA01_03620, APA01_07080.
  L-Gulonate <=> L-Gulono-1,4-lactone. L-Gulono-1,4-lactone + H2O <=> L-Gulonate (R02933, EC 3.1.1.17). Catalysed by gluconolactonase: APA01_06170.
  5-Aminopentanal <=> 5-Aminopentanoate. 5-Aminopentanal + NAD+ + H2O <=> 5-Aminopentanoate + NADH + H+ (R12215, EC 1.2.1.19). Catalysed by aminobutyraldehyde dehydrogenase: APA01_22210.
  L-Tryptophan <=> Tryptamine. L-Tryptophan <=> Tryptamine + CO2 (R00685, EC 4.1.1.105, 4.1.1.28). Catalysed by aromatic-L-amino-acid/L-tryptophan decarboxylase: APA01_11090.
  2-trans,6-trans-Farnesal <=> Farnesoic acid. 2-trans,6-trans-Farnesal + NAD+ + H2O <=> Farnesoic acid + NADH + H+ (R08146, EC 1.2.1.3). Catalysed by aldehyde dehydrogenase (NAD+): APA01_20430.
  L-Threonine <=> 2-Oxobutanoate. L-Threonine <=> 2-Oxobutanoate + Ammonia (R00996, EC 4.3.1.19). Catalysed by threonine dehydratase: APA01_09850.
  (Gal)1 (GlcNAc)2 (S)1 <=> (Gal)1 (GlcNAc)1 (S)1. G13074 + H2O <=> G01391 + N-Acetyl-D-glucosamine (R07809, EC 3.2.1.52). Catalysed by hexosaminidase: APA01_04270.
  (Gal)1 (GlcNAc)2 (S)2 <=> (Gal)1 (GlcNAc)1 (S)1. G13073 + H2O <=> G01391 + N-Acetyl-D-glucosamine 6-sulfate (R07810, EC 3.2.1.52). Catalysed by hexosaminidase: APA01_04270.
  S-Adenosyl-L-homocysteine <=> S-Ribosyl-L-homocysteine. S-Adenosyl-L-homocysteine + H2O <=> S-Ribosyl-L-homocysteine + Adenine (R00194, EC 3.2.2.9). Catalysed by adenosylhomocysteine nucleosidase: APA01_01940.
  7,8-Dihydroneopterin 3'-triphosphate <=> 6-Pyruvoyltetrahydropterin. 7,8-Dihydroneopterin 3'-triphosphate <=> 6-Pyruvoyltetrahydropterin + Triphosphate (R04286, EC 4.2.3.12). Catalysed by 6-pyruvoyltetrahydropterin/6-carboxytetrahydropterin synthase: APA01_11560.
  L-Tyrosine <=> Tyramine. L-Tyrosine <=> Tyramine + CO2 (R00736, EC 4.1.1.28). Catalysed by aromatic-L-amino-acid/L-tryptophan decarboxylase: APA01_11090.
  Ammonia <=> L-Glutamine. ATP + L-Glutamate + Ammonia <=> ADP + Orthophosphate + L-Glutamine (R00253, EC 6.3.1.2). Catalysed by glutamine synthetase: APA01_06310.
  D-Fructuronate <=> D-Mannonate. D-Mannonate + NAD+ <=> D-Fructuronate + NADH + H+ (R02454, EC 1.1.1.57). Catalysed by fructuronate reductase: APA01_40070.
  L-Tyrosine <=> 3-(4-Hydroxyphenyl)pyruvate. L-Tyrosine + 2-Oxoglutarate <=> 3-(4-Hydroxyphenyl)pyruvate + L-Glutamate (R00734, EC 2.6.1.1, 2.6.1.9). Catalysed by aspartate aminotransferase: APA01_19530, APA01_19540, APA01_20750; histidinol-phosphate aminotransferase: APA01_23090.
  3-Oxopropanoate <=> Acetyl-CoA. 3-Oxopropanoate + CoA + NAD+ <=> Acetyl-CoA + CO2 + NADH + H+ (R00705, EC 1.2.1.18, 1.2.1.27). Catalysed by malonate-semialdehyde dehydrogenase (acetylating) / methylmalonate-semialdehyde dehydrogenase: APA01_13920.
  3-Oxopropanoate <=> Acetyl-CoA. 3-Oxopropanoate + CoA + NADP+ <=> Acetyl-CoA + CO2 + NADPH + H+ (R00706, EC 1.2.1.18). Catalysed by malonate-semialdehyde dehydrogenase (acetylating) / methylmalonate-semialdehyde dehydrogenase: APA01_13920.
  Palmitoyl-CoA <=> 3-Dehydrosphinganine. Palmitoyl-CoA + L-Serine <=> 3-Dehydrosphinganine + CoA + CO2 (R01281, EC 2.3.1.50). Catalysed by serine palmitoyltransferase: APA01_16060.
  4'-Dephosphorylated 1-PEtN-KDO-lipid A <=> H. pylori KDO-lipid A. 4'-Dephosphorylated 1-PEtN-KDO-lipid A + H2O <=> H. pylori KDO-lipid A + (R)-3-(Tetradecanoyloxy)hexadecanoic acid (R12204, EC 3.1.1.-). Catalysed by lipid A 3-O-deacylase: APA01_11830.
  Uracil <=> (Z)-3-Ureidoacrylate peracid. Uracil + Reduced FMN + Oxygen <=> (Z)-3-Ureidoacrylate peracid + FMN (R09936, EC 1.14.99.46). Catalysed by flavin reductase: APA01_14130, ycdH (APA01_22600).
  L-Serine <=> Pyruvate. L-Serine <=> Pyruvate + Ammonia (R00220, EC 4.3.1.19). Catalysed by threonine dehydratase: APA01_09850.
  3-Aminopropanal <=> beta-Alanine. 3-Aminopropanal + NAD+ + H2O <=> beta-Alanine + NADH + H+ (R00904, EC 1.2.1.3). Catalysed by aldehyde dehydrogenase (NAD+): APA01_20430.
  8-Amino-7-(carboxyamino)nonanoate <=> Dethiobiotin. 8-Amino-7-(carboxyamino)nonanoate + ATP <=> Dethiobiotin + ADP + Orthophosphate (R12934, EC 6.3.3.3). Catalysed by dethiobiotin synthetase: APA01_10930.
  UDP-2-acetamido-2-deoxy-alpha-D-ribo-hex-3-uluronate <=> UDP-2-acetamido-3-amino-2,3-dideoxy-alpha-D-glucuronate. UDP-2-acetamido-2-deoxy-alpha-D-ribo-hex-3-uluronate + L-Glutamate <=> UDP-2-acetamido-3-amino-2,3-dideoxy-alpha-D-glucuronate + 2-Oxoglutarate (R10141, EC 2.6.1.98). Catalysed by UDP-2-acetamido-2-deoxy-ribo-hexuluronate aminotransferase: degT (APA01_01020).
  Glycolipid 4 <=> Glycolipid 5. UDP-alpha-D-galactofuranose + Glycolipid 4 <=> UDP + Glycolipid 5 (R12080, EC 2.4.1.288). Catalysed by galactofuranosylgalactofuranosylrhamnosyl-N-acetylglucosaminyl-diphospho-decaprenol beta-1,5/1,6-galactofuranosyltransferase: APA01_17560, APA01_17600.
  S-Adenosyl-L-homocysteine <=> L-Homocysteine. S-Adenosyl-L-homocysteine + H2O <=> Adenosine + L-Homocysteine (R00192, EC 3.13.2.1). Catalysed by adenosylhomocysteinase: APA01_07710.
  1D-myo-Inositol 3-phosphate <=> myo-Inositol. 1D-myo-Inositol 3-phosphate + H2O <=> myo-Inositol + Orthophosphate (R01187, EC 3.1.3.25). Catalysed by myo-inositol-1(or 4)-monophosphatase: APA01_11700, APA01_17820.
  N4-Acetylaminobutanal <=> 4-Acetamidobutanoate. N4-Acetylaminobutanal + NAD+ + H2O <=> 4-Acetamidobutanoate + NADH + H+ (R05050, EC 1.2.1.3). Catalysed by aldehyde dehydrogenase (NAD+): APA01_20430.
  gamma-Glutamyl-gamma-aminobutyraldehyde <=> 4-(L-gamma-Glutamylamino)butanoate. gamma-Glutamyl-gamma-aminobutyraldehyde + NAD+ + H2O <=> 4-(L-gamma-Glutamylamino)butanoate + NADH + H+ (R07417, EC 1.2.1.99). Catalysed by 4-(gamma-glutamylamino)butanal dehydrogenase: APA01_42000.
  gamma-Glutamyl-gamma-aminobutyraldehyde <=> 4-(L-gamma-Glutamylamino)butanoate. gamma-Glutamyl-gamma-aminobutyraldehyde + NADP+ + H2O <=> 4-(L-gamma-Glutamylamino)butanoate + NADPH + H+ (R07418, EC 1.2.1.99). Catalysed by 4-(gamma-glutamylamino)butanal dehydrogenase: APA01_42000.
  5-Hydroxy-L-tryptophan <=> Serotonin. 5-Hydroxy-L-tryptophan <=> Serotonin + CO2 (R02701, EC 4.1.1.28). Catalysed by aromatic-L-amino-acid/L-tryptophan decarboxylase: APA01_11090.
  3,4-Dihydroxy-L-phenylalanine <=> Dopamine. 3,4-Dihydroxy-L-phenylalanine <=> Dopamine + CO2 (R02080, EC 4.1.1.28). Catalysed by aromatic-L-amino-acid/L-tryptophan decarboxylase: APA01_11090.
  1-Acyl-sn-glycerol 3-phosphate <=> Phosphatidate. Phosphatidate + CoA <=> 1-Acyl-sn-glycerol 3-phosphate + Acyl-CoA (R02241, EC 2.3.1.51). Catalysed by 1-acyl-sn-glycerol-3-phosphate acyltransferase: APA01_07720.
  2,5-Dioxopentanoate <=> 2-Oxoglutarate. 2,5-Dioxopentanoate + NADP+ + H2O <=> 2-Oxoglutarate + NADPH + H+ (R00264, EC 1.2.1.3). Catalysed by aldehyde dehydrogenase (NAD+): APA01_20430.
  (S)-1-Pyrroline-5-carboxylate <=> L-Proline. L-Proline + NAD+ <=> (S)-1-Pyrroline-5-carboxylate + NADH + H+ (R01248, EC 1.5.1.2). Catalysed by pyrroline-5-carboxylate reductase: APA01_26410.
  1,6-Anhydro-N-acetyl-beta-muramate <=> N-Acetylmuramic acid 6-phosphate. ATP + 1,6-Anhydro-N-acetyl-beta-muramate + H2O <=> ADP + N-Acetylmuramic acid 6-phosphate (R12755, EC 2.7.1.170). Catalysed by anhydro-N-acetylmuramic acid kinase: APA01_21810.
  Prephenate <=> 3-(4-Hydroxyphenyl)pyruvate. Prephenate + NAD+ <=> 3-(4-Hydroxyphenyl)pyruvate + CO2 + NADH + H+ (R01728, EC 1.3.1.12). Catalysed by cyclohexadieny/prephenate dehydrogenase: APA01_02020.
  L-Arogenate <=> L-Tyrosine. L-Arogenate + NAD+ <=> L-Tyrosine + CO2 + NADH + H+ (R00732, EC 1.3.1.43). Catalysed by cyclohexadieny/prephenate dehydrogenase: APA01_02020.
  L-Arogenate <=> L-Phenylalanine. L-Arogenate <=> L-Phenylalanine + H2O + CO2 (R00691, EC 4.2.1.51). Catalysed by prephenate dehydratase: APA01_11870.
  L-Ornithine <=> Putrescine. L-Ornithine <=> Putrescine + CO2 (R00670, EC 4.1.1.17). Catalysed by ornithine decarboxylase: APA01_25160.

The pathway described above: Metabolic pathways - Acetobacter pasteurianus IFO 3283-01
KEGG pathway apt01100
